Pathway: 2-Oxocarboxylic acid metabolism - Shewanella sp. MR-7
KEGG pathway shm01210
Organism: Shewanella sp. MR-7 (Prokaryotes > Bacteria > other Gammaproteobacteria > Shewanella)
Genes are placed on KEGG's reference pathway by orthology. The organism may not use every step.
Only part of this genome's gene assignments is listed here.
Class: Pathway map

2-Oxocarboxylic acids, also called 2-oxo acids and alpha-keto acids, are the most elementary set of metabolites that includes pyruvate (2-oxopropanoate), 2-oxobutanoate, oxaloacetate (2-oxosuccinate) and 2-oxoglutarate. This diagram illustrates the architecture of chain extension and modification reaction modules for 2-oxocarboxylic acids. The chain extension module RM001 is a tricarboxylic pathway where acetyl-CoA derived carbon is used to extend the chain length by one. The chain modification modules RM002 (including RM032) and RM033, together with a reductive amination step (RC00006 or RC00036), generate basic and branched-chain amino acids, respectively. The modification module RM030 is used in the biosynthesis of glucosinolates, a class of plant secondary metabolites, for conversion to oxime followed by addition of thio-glucose moiety. Furthermore, the chain extension from 2-oxoadipate to 2-oxosuberate is followed by coenzyme B biosynthesis in methonogenic archaea.

## Valine/isoleucine biosynthesis, pyruvate => valine / 2-oxobutanoate => isoleucine (module M00019, complete in this genome)
Step 1: Pyruvate => (S)-2-Acetolactate. (S)-2-Acetolactate + CO2 <=> 2 Pyruvate (R00226, EC 2.2.1.6). Catalysed by acetolactate synthase I/II/III large subunit: Shewmr7_1830, Shewmr7_3664; acetolactate synthase I/III small subunit: Shewmr7_1829; acetolactate synthase II small subunit: Shewmr7_3663.
Step 2: (S)-2-Acetolactate <=> 3-Hydroxy-3-methyl-2-oxobutanoic acid (R05071, EC 1.1.1.86). Catalysed by ketol-acid reductoisomerase: Shewmr7_3665.
Step 3: 3-Hydroxy-3-methyl-2-oxobutanoic acid => (R)-2,3-Dihydroxy-3-methylbutanoate. (R)-2,3-Dihydroxy-3-methylbutanoate + NADP+ <=> 3-Hydroxy-3-methyl-2-oxobutanoic acid + NADPH + H+ (R04440, EC 1.1.1.86). Catalysed by ketol-acid reductoisomerase: Shewmr7_3665.
* Alternative to steps 2-3: (S)-2-Acetolactate => (R)-2,3-Dihydroxy-3-methylbutanoate. (R)-2,3-Dihydroxy-3-methylbutanoate + NADP+ <=> (S)-2-Acetolactate + NADPH + H+ (R04439, EC 1.1.1.86). Catalysed by ketol-acid reductoisomerase: Shewmr7_3665.
Step 4: (R)-2,3-Dihydroxy-3-methylbutanoate => 3-Methyl-2-oxobutanoic acid. (R)-2,3-Dihydroxy-3-methylbutanoate <=> 3-Methyl-2-oxobutanoic acid + H2O (R04441, EC 4.2.1.9). Catalysed by dihydroxy-acid dehydratase: Shewmr7_3662.
Step 5: 3-Methyl-2-oxobutanoic acid <=> L-Valine. L-Valine + 2-Oxoglutarate <=> 3-Methyl-2-oxobutanoic acid + L-Glutamate (R01214, EC 2.6.1.42). Catalysed by branched-chain amino acid aminotransferase: Shewmr7_0310.
Step 6: New starting compound: 2-Oxobutanoate => (S)-2-Aceto-2-hydroxybutanoate. Pyruvate + 2-Oxobutanoate <=> (S)-2-Aceto-2-hydroxybutanoate + CO2 (R08648, EC 2.2.1.6). Catalysed by acetolactate synthase I/II/III large subunit: Shewmr7_1830, Shewmr7_3664; acetolactate synthase I/III small subunit: Shewmr7_1829; acetolactate synthase II small subunit: Shewmr7_3663.
Step 7: (S)-2-Aceto-2-hydroxybutanoate <=> (R)-3-Hydroxy-3-methyl-2-oxopentanoate (R05069, EC 1.1.1.86). Catalysed by ketol-acid reductoisomerase: Shewmr7_3665.
Step 8: (R)-3-Hydroxy-3-methyl-2-oxopentanoate => (R)-2,3-Dihydroxy-3-methylpentanoate. (R)-2,3-Dihydroxy-3-methylpentanoate + NADP+ <=> (R)-3-Hydroxy-3-methyl-2-oxopentanoate + NADPH + H+ (R05068, EC 1.1.1.86). Catalysed by ketol-acid reductoisomerase: Shewmr7_3665.
Step 9: (R)-2,3-Dihydroxy-3-methylpentanoate => (S)-3-Methyl-2-oxopentanoic acid. (R)-2,3-Dihydroxy-3-methylpentanoate <=> (S)-3-Methyl-2-oxopentanoic acid + H2O (R05070, EC 4.2.1.9). Catalysed by dihydroxy-acid dehydratase: Shewmr7_3662.
Step 10: (S)-3-Methyl-2-oxopentanoic acid <=> L-Isoleucine. L-Isoleucine + 2-Oxoglutarate <=> (S)-3-Methyl-2-oxopentanoic acid + L-Glutamate (R02199, EC 2.6.1.42). Catalysed by branched-chain amino acid aminotransferase: Shewmr7_0310.

## Citrate cycle, first carbon oxidation, oxaloacetate => 2-oxoglutarate (module M00010, complete in this genome)
Step 1: Oxaloacetate + Acetyl-CoA => Citrate. Citrate + CoA <=> Acetyl-CoA + H2O + Oxaloacetate (R00351, EC 2.3.3.1, 2.3.3.5). Catalysed by citrate synthase: Shewmr7_1705; 2-methylcitrate synthase: Shewmr7_0314.
Step 2: Citrate => Isocitrate. Citrate <=> cis-Aconitate + H2O (R01325, EC 4.2.1.3). Catalysed by aconitate hydratase 2 / 2-methylisocitrate dehydratase: Shewmr7_3592. Then: Isocitrate <=> cis-Aconitate + H2O (R01900, EC 4.2.1.3). Catalysed by aconitate hydratase 2 / 2-methylisocitrate dehydratase: Shewmr7_3592. Alternatively: Citrate <=> Isocitrate (R01324, EC 4.2.1.3). Catalysed by aconitate hydratase 2 / 2-methylisocitrate dehydratase: Shewmr7_3592.
Step 3: Isocitrate => 2-Oxoglutarate. Isocitrate + NADP+ <=> Oxalosuccinate + NADPH + H+ (R01899, EC 1.1.1.42). Catalysed by isocitrate dehydrogenase: Shewmr7_1681. Then: Oxalosuccinate <=> 2-Oxoglutarate + CO2 (R00268, EC 1.1.1.42). Catalysed by isocitrate dehydrogenase: Shewmr7_1681. Alternatively: Isocitrate + NADP+ <=> 2-Oxoglutarate + CO2 + NADPH + H+ (R00267, EC 1.1.1.42). Catalysed by isocitrate dehydrogenase: Shewmr7_1681. Alternatively: Isocitrate + NAD+ <=> 2-Oxoglutarate + CO2 + NADH + H+ (R00709, EC 1.1.1.41). Catalysed by isocitrate dehydrogenase (NAD+): Shewmr7_2791.

## Leucine biosynthesis, 2-oxoisovalerate => 2-oxoisocaproate (module M00432, complete in this genome)
Step 1: 3-Methyl-2-oxobutanoic acid + Acetyl-CoA => alpha-Isopropylmalate. alpha-Isopropylmalate + CoA <=> Acetyl-CoA + 3-Methyl-2-oxobutanoic acid + H2O (R01213, EC 2.3.3.13). Catalysed by 2-isopropylmalate synthase: Shewmr7_0368.
Step 2: alpha-Isopropylmalate => (2R,3S)-3-Isopropylmalate. alpha-Isopropylmalate <=> 2-Isopropylmaleate + H2O (R03968, EC 4.2.1.33). Catalysed by 3-isopropylmalate/(R)-2-methylmalate dehydratase large subunit: Shewmr7_0370; 3-isopropylmalate/(R)-2-methylmalate dehydratase small subunit: Shewmr7_0371. Then: (2R,3S)-3-Isopropylmalate <=> 2-Isopropylmaleate + H2O (R04001, EC 4.2.1.33). Catalysed by 3-isopropylmalate/(R)-2-methylmalate dehydratase large subunit: Shewmr7_0370; 3-isopropylmalate/(R)-2-methylmalate dehydratase small subunit: Shewmr7_0371.
Step 3: (2R,3S)-3-Isopropylmalate => 4-Methyl-2-oxopentanoate. (2R,3S)-3-Isopropylmalate + NAD+ <=> (2S)-2-Isopropyl-3-oxosuccinate + NADH + H+ (R04426, EC 1.1.1.85). Catalysed by 3-isopropylmalate dehydrogenase: Shewmr7_0369. Then: 4-Methyl-2-oxopentanoate + CO2 <=> (2S)-2-Isopropyl-3-oxosuccinate (R01652). Non-enzymatic.

## Ornithine biosynthesis, glutamate => ornithine (module M00028, partly present)
Step 1: L-Glutamate => N-Acetyl-L-glutamate. Acetyl-CoA + L-Glutamate <=> CoA + N-Acetyl-L-glutamate (R00259, EC 2.3.1.1). Catalysed by amino-acid N-acetyltransferase: Shewmr7_0362.
Step 2: N-Acetyl-L-glutamate => N-Acetyl-L-glutamate 5-phosphate. ATP + N-Acetyl-L-glutamate <=> ADP + N-Acetyl-L-glutamate 5-phosphate (R02649, EC 2.7.2.8). Catalysed by acetylglutamate kinase: Shewmr7_0237.
Step 3: N-Acetyl-L-glutamate 5-phosphate => N-Acetyl-L-glutamate 5-semialdehyde. N-Acetyl-L-glutamate 5-semialdehyde + Orthophosphate + NADP+ <=> N-Acetyl-L-glutamate 5-phosphate + NADPH + H+ (R03443, EC 1.2.1.38). Catalysed by N-acetyl-gamma-glutamyl-phosphate reductase: Shewmr7_0236.
Step 4: N-Acetyl-L-glutamate 5-semialdehyde => N-Acetylornithine. N-Acetylornithine + 2-Oxoglutarate <=> N-Acetyl-L-glutamate 5-semialdehyde + L-Glutamate (R02283, EC 2.6.1.11). Catalysed by acetylornithine/N-succinyldiaminopimelate aminotransferase: Shewmr7_3419.
Step 5: N-Acetylornithine => L-Ornithine. Reaction R00669 or R02282.

## Isoleucine biosynthesis, pyruvate => 2-oxobutanoate (module M00535, partly present)
Step 1: Pyruvate => (R)-2-Methylmalate. Reaction R07399.
Step 2: (R)-2-Methylmalate => 2-Methylmaleate. (R)-2-Methylmalate <=> 2-Methylmaleate + H2O (R03896, EC 4.2.1.35). Catalysed by 3-isopropylmalate/(R)-2-methylmalate dehydratase large subunit: Shewmr7_0370; 3-isopropylmalate/(R)-2-methylmalate dehydratase small subunit: Shewmr7_0371.
Step 3: 2-Methylmaleate => D-erythro-3-Methylmalate. 2-Methylmaleate + H2O <=> D-erythro-3-Methylmalate (R03898, EC 4.2.1.35). Catalysed by 3-isopropylmalate/(R)-2-methylmalate dehydratase large subunit: Shewmr7_0370; 3-isopropylmalate/(R)-2-methylmalate dehydratase small subunit: Shewmr7_0371.
Step 4: D-erythro-3-Methylmalate => 2-Oxobutanoate. 2-Oxobutanoate + CO2 + NADH + H+ <=> D-erythro-3-Methylmalate + NAD+ (R00994, EC 1.1.1.85). Catalysed by 3-isopropylmalate dehydrogenase: Shewmr7_0369.

## Further reactions
* L-Aspartate => 4-Phospho-L-aspartate. ATP + L-Aspartate <=> ADP + 4-Phospho-L-aspartate (R00480, EC 2.7.2.4). Catalysed by aspartate kinase: Shewmr7_1199, Shewmr7_3369.
* 4-Phospho-L-aspartate => L-Aspartate 4-semialdehyde. L-Aspartate 4-semialdehyde + Orthophosphate + NADP+ <=> 4-Phospho-L-aspartate + NADPH + H+ (R02291, EC 1.2.1.11). Catalysed by aspartate-semialdehyde dehydrogenase: Shewmr7_1489.
* 2-Oxoglutarate <=> L-Glutamate. L-Alanine + 2-Oxoglutarate <=> Pyruvate + L-Glutamate (R00258, EC 2.6.1.2). Catalysed by alanine-synthesizing transaminase: Shewmr7_1935.
* Links 2-Oxoglutarate + L-Phenylalanine and L-Glutamate + Phenylpyruvate. L-Phenylalanine + 2-Oxoglutarate <=> Phenylpyruvate + L-Glutamate (R00694, EC 2.6.1.1). Catalysed by aspartate aminotransferase: Shewmr7_2057.
* Links 2-Oxoglutarate + L-Tyrosine and L-Glutamate + 3-(4-Hydroxyphenyl)pyruvate. L-Tyrosine + 2-Oxoglutarate <=> 3-(4-Hydroxyphenyl)pyruvate + L-Glutamate (R00734, EC 2.6.1.1). Catalysed by aspartate aminotransferase: Shewmr7_2057.
* 2-Oxoglutarate => Succinyl-CoA. 2-Oxoglutarate + CoA + NAD+ <=> Succinyl-CoA + CO2 + NADH + H+ (R08549, EC 1.2.1.105). Catalysed by 2-oxoglutarate dehydrogenase E1 component: Shewmr7_1710; dihydrolipoyl dehydrogenase: Shewmr7_3597; 2-oxoglutarate dehydrogenase E2 component (dihydrolipoamide succinyltransferase): Shewmr7_1711.
* 2-Oxoadipate => Glutaryl-CoA. 2-Oxoadipate + CoA + NAD+ <=> Glutaryl-CoA + CO2 + NADH + H+ (R01933, EC 1.2.1.-). Catalysed by dihydrolipoyl dehydrogenase: Shewmr7_3597; 2-oxoglutarate dehydrogenase E2 component (dihydrolipoamide succinyltransferase): Shewmr7_1711.
* Pyruvate => Acetyl-CoA. Pyruvate + CoA + NAD+ <=> Acetyl-CoA + CO2 + NADH + H+ (R00209, EC 1.2.1.104). Catalysed by pyruvate dehydrogenase E1 component: Shewmr7_3599; dihydrolipoyl dehydrogenase: Shewmr7_3597; pyruvate dehydrogenase E2 component (dihydrolipoyllysine-residue acetyltransferase): Shewmr7_3598.
* 3-Methyl-2-oxobutanoic acid => 2-Methylpropanoyl-CoA. 3-Methyl-2-oxobutanoic acid + CoA + NAD+ <=> 2-Methylpropanoyl-CoA + CO2 + NADH + H+ (R01210, EC 1.2.1.25). Catalysed by 2-oxoisovalerate dehydrogenase E1 component subunit alpha: Shewmr7_1947; 2-oxoisovalerate dehydrogenase E1 component subunit beta: Shewmr7_1948; dihydrolipoyl dehydrogenase: Shewmr7_3597; 2-oxoisovalerate dehydrogenase E2 component (dihydrolipoyl transacylase): Shewmr7_1949.
* 2-Oxobutanoate <=> (S)-2-Aminobutanoate. (S)-2-Aminobutanoate + 2-Oxoglutarate <=> 2-Oxobutanoate + L-Glutamate (R10991, EC 2.6.1.42). Catalysed by branched-chain amino acid aminotransferase: Shewmr7_0310.
* (S)-3-Methyl-2-oxopentanoic acid => (S)-2-Methylbutanoyl-CoA. (S)-3-Methyl-2-oxopentanoic acid + CoA + NAD+ <=> (S)-2-Methylbutanoyl-CoA + CO2 + NADH + H+ (R03171, EC 1.2.1.25). Catalysed by 2-oxoisovalerate dehydrogenase E1 component subunit alpha: Shewmr7_1947; 2-oxoisovalerate dehydrogenase E1 component subunit beta: Shewmr7_1948; dihydrolipoyl dehydrogenase: Shewmr7_3597; 2-oxoisovalerate dehydrogenase E2 component (dihydrolipoyl transacylase): Shewmr7_1949.
* Oxaloacetate <=> L-Aspartate. L-Aspartate + 2-Oxoglutarate <=> Oxaloacetate + L-Glutamate (R00355, EC 2.6.1.1). Catalysed by aspartate aminotransferase: Shewmr7_2057.
* alpha-Isopropylmalate => (2R,3S)-3-Isopropylmalate. (2R,3S)-3-Isopropylmalate <=> alpha-Isopropylmalate (R10170, EC 4.2.1.33). Catalysed by 3-isopropylmalate/(R)-2-methylmalate dehydratase large subunit: Shewmr7_0370; 3-isopropylmalate/(R)-2-methylmalate dehydratase small subunit: Shewmr7_0371.
* (2R,3S)-3-Isopropylmalate => 4-Methyl-2-oxopentanoate. (2R,3S)-3-Isopropylmalate + NAD+ <=> 4-Methyl-2-oxopentanoate + CO2 + NADH + H+ (R10052, EC 1.1.1.85). Catalysed by 3-isopropylmalate dehydrogenase: Shewmr7_0369.
* 4-Methyl-2-oxopentanoate <=> L-Leucine. L-Leucine + 2-Oxoglutarate <=> 4-Methyl-2-oxopentanoate + L-Glutamate (R01090, EC 2.6.1.42). Catalysed by branched-chain amino acid aminotransferase: Shewmr7_0310.
* 4-Methyl-2-oxopentanoate => 3-Methylbutanoyl-CoA. 4-Methyl-2-oxopentanoate + CoA + NAD+ <=> 3-Methylbutanoyl-CoA + CO2 + NADH + H+ (R01651, EC 1.2.1.25). Catalysed by 2-oxoisovalerate dehydrogenase E1 component subunit alpha: Shewmr7_1947; 2-oxoisovalerate dehydrogenase E1 component subunit beta: Shewmr7_1948; dihydrolipoyl dehydrogenase: Shewmr7_3597; 2-oxoisovalerate dehydrogenase E2 component (dihydrolipoyl transacylase): Shewmr7_1949.
* L-Alanine <=> Pyruvate. L-Alanine + Glyoxylate <=> Pyruvate + Glycine (R00369, EC 2.6.1.44). Catalysed by alanine-glyoxylate transaminase / serine-glyoxylate transaminase / serine-pyruvate transaminase: Shewmr7_3660.
* 2-(2'-Methylthio)ethylmalic acid <=> 3-(2'-Methylthio)ethylmalic acid (R08620, EC 4.2.1.170). Catalysed by 3-isopropylmalate/(R)-2-methylmalate dehydratase large subunit: Shewmr7_0370.
* Links 2-Oxo-5-methylthiopentanoic acid and Homomethionine. 2-Oxo-5-methylthiopentanoic acid + L-Amino acid <=> Homomethionine + 2-Oxo acid (R08622, EC 2.6.1.-). Catalysed by branched-chain amino acid aminotransferase: Shewmr7_0310.
* 2-(3'-Methylthio)propylmalic acid <=> 3-(3'-Methylthio)propylmalic acid (R08624, EC 4.2.1.170). Catalysed by 3-isopropylmalate/(R)-2-methylmalate dehydratase large subunit: Shewmr7_0370.
* Links 2-Oxo-6-methylthiohexanoic acid and Dihomomethionine. 2-Oxo-6-methylthiohexanoic acid + L-Amino acid <=> Dihomomethionine + 2-Oxo acid (R08626, EC 2.6.1.-). Catalysed by branched-chain amino acid aminotransferase: Shewmr7_0310.
* 2-(4'-Methylthio)butylmalic acid <=> 3-(4'-Methylthio)butylmalic acid (R08628, EC 4.2.1.170). Catalysed by 3-isopropylmalate/(R)-2-methylmalate dehydratase large subunit: Shewmr7_0370.
* 2-(5'-Methylthio)pentylmalic acid <=> 3-(5'-Methylthio)pentylmalic acid (R08634, EC 4.2.1.170). Catalysed by 3-isopropylmalate/(R)-2-methylmalate dehydratase large subunit: Shewmr7_0370.
* 2-(6'-Methylthio)hexylmalic acid <=> 3-(6'-Methylthio)hexylmalic acid (R08641, EC 4.2.1.170). Catalysed by 3-isopropylmalate/(R)-2-methylmalate dehydratase large subunit: Shewmr7_0370.
* 2-(7'-Methylthio)heptylmalic acid <=> 3-(7'-Methylthio)heptylmalic acid (R08645, EC 4.2.1.170). Catalysed by 3-isopropylmalate/(R)-2-methylmalate dehydratase large subunit: Shewmr7_0370.

## Modules complete in this genome
* Valine/isoleucine biosynthesis, pyruvate => valine / 2-oxobutanoate => isoleucine (M00019)
* Citrate cycle, first carbon oxidation, oxaloacetate => 2-oxoglutarate (M00010)
* Citrate cycle, second carbon oxidation, 2-oxoglutarate => oxaloacetate (M00011)
* Leucine biosynthesis, 2-oxoisovalerate => 2-oxoisocaproate (M00432)
* Pyruvate oxidation, pyruvate => acetyl-CoA (M00307)
